One subsystem of AGORA2 Staphylococcus aureus A5937, a genome-scale metabolic model of Staphylococcus aureus A5937, version 2.01: 18 reactions and 3 genes.

- L-alanyl-L-aspartate + H2O ⇌ L-alanine + L-aspartate in the cytosol. Hydrolysis of L-alanyl-L-aspartate (EC 3.4.11.23), encoded by SAFG_RS06585 or SAFG_RS17345 or SAFG_RS07605.
- L-alanyl-L-glutamine + H2O ⇌ L-alanine + L-glutamine in the cytosol. Hydrolysis of L-alanyl-L-glutamine (EC 3.4.11.23), encoded by SAFG_RS06585 or SAFG_RS17345 or SAFG_RS07605.
- L-alanyl-L-glutamate + H2O ⇌ L-alanine + L-glutamate in the cytosol. Hydrolysis of L-alanyl-L-glutamate (EC 3.4.11.23), encoded by SAFG_RS06585 or SAFG_RS17345 or SAFG_RS07605.
- L-alanylglycine + H2O ⇌ L-alanine + Glycine in the cytosol. Hydrolysis of L-alanylglycine (EC 3.4.11.23), encoded by SAFG_RS06585 or SAFG_RS17345 or SAFG_RS07605.
- L-alanyl-L-histidine + H2O ⇌ L-alanine + L-histidine in the cytosol. Hydrolysis of L-alanyl-L-histidine (EC 3.4.11.23), encoded by SAFG_RS06585 or SAFG_RS17345 or SAFG_RS07605.
- L-alanyl-L-leucine + H2O ⇌ L-alanine + L-leucine in the cytosol. Hydrolysis of L-alanyl-L-leucine (EC 3.4.11.23), encoded by SAFG_RS06585 or SAFG_RS17345 or SAFG_RS07605.
- L-alanyl-L-threonine + H2O ⇌ L-alanine + L-threonine in the cytosol. Hydrolysis of L-alanyl-L-threonine (EC 3.4.11.23), encoded by SAFG_RS06585 or SAFG_RS17345 or SAFG_RS07605.
- H2O + L-methionyl-L-alanine ⇌ L-alanine + L-methionine in the cytosol. Hydrolysis of L-methionyl-L-alanine (EC 3.4.11.23), encoded by SAFG_RS06585 or SAFG_RS17345 or SAFG_RS07605.
- Glycyl-L-methionine + H2O ⇌ Glycine + L-methionine in the cytosol. Hydrolysis of Glycyl-L-methionine (EC 3.4.11.23), encoded by SAFG_RS06585 or SAFG_RS17345 or SAFG_RS07605.
- Glycyl-L-asparagine + H2O ⇌ L-asparagine + Glycine in the cytosol. Hydrolysis of Glycyl-L-asparagine (EC 3.4.11.23), encoded by SAFG_RS06585 or SAFG_RS17345 or SAFG_RS07605.
- Glycyl-L-aspartate + H2O ⇌ L-aspartate + Glycine in the cytosol. Hydrolysis of Glycyl-L-aspartate (EC 3.4.11.23), encoded by SAFG_RS06585 or SAFG_RS17345 or SAFG_RS07605.
- Glycyl-L-glutamine + H2O ⇌ L-glutamine + Glycine in the cytosol. Hydrolysis of Glycyl-L-glutamine (EC 3.4.11.23), encoded by SAFG_RS06585 or SAFG_RS17345 or SAFG_RS07605.
- Glycyl-L-glutamate + H2O ⇌ L-glutamate + Glycine in the cytosol. Hydrolysis of Glycyl-L-glutamate (EC 3.4.11.23), encoded by SAFG_RS06585 or SAFG_RS17345 or SAFG_RS07605.
- Glycylleucine + H2O ⇌ Glycine + L-leucine in the cytosol. Hydrolysis of Glycylleucine (EC 3.4.11.2), encoded by SAFG_RS06585 or SAFG_RS17345 or SAFG_RS07605.
- Glycylphenylalanine + H2O ⇌ Glycine + L-phenylalanine in the cytosol. Hydrolysis of Glycylphenylalanine (EC 3.4.11.2), encoded by SAFG_RS06585 or SAFG_RS17345 or SAFG_RS07605.
- Glycylproline + H2O ⇌ Glycine + L-proline in the cytosol. Hydrolysis of Prolylglycine (EC 3.4.13.18), encoded by SAFG_RS06585 or SAFG_RS17345 or SAFG_RS07605.
- Glycyl-L-tyrosine + H2O ⇌ Glycine + L-tyrosine in the cytosol. Hydrolysis of Glycyl-L-tyrosine (EC 3.4.11.23), encoded by SAFG_RS06585 or SAFG_RS17345 or SAFG_RS07605.
- Gly-Cys + H2O → L-cysteine + Glycine in the cytosol. Gly-Cys aminopeptidase, encoded by SAFG_RS06585 or SAFG_RS17345 or SAFG_RS07605.

Subsystem: Peptide metabolism